Nucleotide salvage pathway in Escherichia coli UTI89 UPEC
Subsystem of AGORA2 Escherichia coli UTI89 UPEC, a genome-scale metabolic model of Escherichia coli UTI89 UPEC, version 2.01. It holds 4 reactions and 4 genes.

1. Adenine Phosphoribosyltransferase, EC 2.4.2.7, 2.4.2.8
   Adenine + 5-Phospho-alpha-D-ribose 1-diphosphate → AMP + Diphosphate  (cytosol)
   Genes: 364106.8.peg.603

2. Guanine Phosphoribosyltransferase, EC 2.4.2.22, 2.4.2.7, 2.4.2.8
   Guanine + 5-Phospho-alpha-D-ribose 1-diphosphate → GMP + Diphosphate  (cytosol)
   Genes: 364106.8.peg.266 or 364106.8.peg.395

3. Hypoxanthine Phosphoribosyltransferase (Hypoxanthine), EC 2.4.2.8
   Hypoxanthine + 5-Phospho-alpha-D-ribose 1-diphosphate → IMP + Diphosphate  (cytosol)
   Genes: 364106.8.peg.266

4. uracil phosphoribosyltransferase, EC 2.4.2.9
   5-Phospho-alpha-D-ribose 1-diphosphate + uracil → Diphosphate + UMP  (cytosol)
   Genes: 364106.8.peg.2819